AGORA2 Mobiluncus mulieris ATCC 35243: genome-scale metabolic model of Mobiluncus mulieris ATCC 35243 (version 2.01)
AGORA2 reconstructs the metabolism of human-associated microbes: drafts from KBase/ModelSEED refined with the DEMETER pipeline (Heinken et al. 2023, PMID 36658342).

The model has 830 reactions, 796 metabolites and 487 genes. Metabolites by compartment: cytoplasm 687, extracellular 109.
Reactions are grouped by the subsystem they have in other AGORA2 strains.

Subsystems (reactions, genes):
- Transport, extracellular: 119, 56
- Exchange/demand reaction: 117, 99
- Glycerophospholipid metabolism: 82, 15
- Fatty acid synthesis: 60, 4
- Nucleotide interconversion: 36, 19
- Cell wall biosynthesis: 35, 18
- Glycolysis/gluconeogenesis: 25, 23
- Peptide metabolism: 18, 5
- Ubiquinone and other terpenoid-quinone biosynthesis: 18, 5
- Folate metabolism: 18, 10
- Citric acid cycle: 17, 9
- Valine, leucine, and isoleucine metabolism: 15, 4
- Starch and sucrose metabolism: 15, 9
- Terpenoid backbone biosynthesis: 15, 8
- Methionine and cysteine metabolism: 14, 11
- Pyruvate metabolism: 13, 19
- Aminosugar metabolism: 13, 15
- Pentose phosphate pathway: 13, 16
- NAD metabolism: 12, 9
- CoA synthesis: 10, 9
- Purine synthesis: 10, 11
- Glycine, serine, alanine, and threonine metabolism: 10, 10
- Pyrimidine synthesis: 10, 11
- Vitamin B12 metabolism: 9, 0
- Purine catabolism: 8, 6
- Respiration: 8, 27
- Heme synthesis: 8, 8
- Inositol phosphate metabolism: 7, 8
- Alanine and aspartate metabolism: 6, 6
- Phenylalanine metabolism: 6, 6
- Fructose and mannose metabolism: 6, 7
- Beta-alanine metabolism: 5, 4
- Galactose metabolism: 5, 6
- Glutamate metabolism: 5, 6
- Vitamin B6 metabolism: 4, 5
- Propanoate metabolism: 4, 8
- Nucleotide salvage pathway: 4, 5
- Cholesterol metabolism: 4, 3
- Vitamin B2 metabolism: 4, 3
- Arginine and proline metabolism: 3, 3
- Pentose and glucuronate interconversions: 3, 3
- Pyrimidine catabolism: 3, 2
- Lysine metabolism: 3, 2
- Glyoxylate and dicarboxylate metabolism: 3, 4
- Tyrosine metabolism: 3, 3
- Unassigned: 3, 2
- Glutathione metabolism: 2, 5
- Nucleotide sugar metabolism: 2, 2
- Urea cycle: 2, 1
- tRNA Charging: 2, 2
- Biotin metabolism: 1, 1
- Drug metabolism: 1, 1
- Tetrahydrobiopterin metabolism: 1, 1
- Tryptophan metabolism: 1, 1
- Histidine metabolism: 1, 2
- Oxidative phosphorylation: 1, 1
- Plant polysaccharide degradation: 1, 1
- Lipopolysaccharide biosynthesis: 1, 1
- ROS detoxification: 1, 1
- Thiamine metabolism: 1, 1
- Others: 1, 1
- Sulfur metabolism: 1, 2
- Reactions with no subsystem: 1, 0